GCA_000020225.1 (dienerlab/2026_strain_course): methylerythritol phosphate pathway II
Organism: an organism or community that the file does not name
14 reactions and 6 genes.

1. CTP: 2-C-Methyl-D-erythritol 4-phosphate cytidylyltransferase, EC 2.7.7.60
   CTP + 2-C-methyl-D-erythritol4-phosphate <-> PPi + 4--cytidine5-diphospho-2-C-methyl-D-erythritol  (cytosol)

2. ATP:4-(Cytidine 5'-diphospho)-2-C-methyl-D-erythritol 2-phosphotransferase, EC 2.7.1.148
   ATP + 4--cytidine5-diphospho-2-C-methyl-D-erythritol -> H+ + ADP + 2-phospho-4--cytidine5-diphospho-2-C-methyl-D-erythritol  (cytosol)

3. 2-Phospho-4-(cytidine 5'-diphospho)-2-C-methyl-D-erythritol CMP-lyase (cyclizing), EC 4.6.1.12
   2-phospho-4--cytidine5-diphospho-2-C-methyl-D-erythritol -> CMP + 2-C-methyl-D-erythritol2-4-cyclodiphosphate  (cytosol)
   Genes: CP001071_1_1245

4. (E)-4-hydroxy-3-methylbut-2-en-1-yl-diphosphate:protein-disulfide, EC 1.17.7.1
   2-C-methyl-D-erythritol2-4-cyclodiphosphate + Protein dithiol -> H2O + 1-Hydroxy-2-methyl-2-butenyl 4-diphosphate + Protein disulfide  (cytosol)
   Genes: CP001071_1_1388

5. isopentenyl-diphosphate:NAD(P)+ oxidoreductase, EC 1.17.7.4
   H+ + NADPH + 1-Hydroxy-2-methyl-2-butenyl 4-diphosphate -> H2O + NADP + Isopentenyldiphosphate  (cytosol)
   Genes: CP001071_1_1649

6. Isopentenyl-diphosphate delta3-delta2-isomerase, EC 5.3.3.2
   Isopentenyldiphosphate <-> DMAPP  (cytosol)

7. 1-hydroxy-2-methyl-2-(E)-butenyl 4-diphosphate reductase (dmpp), EC 1.17.7.4
   H2O + NAD + DMAPP -> H+ + NADH + 1-Hydroxy-2-methyl-2-butenyl 4-diphosphate  (cytosol)
   Genes: CP001071_1_1649

8. dimethyallyl diphosphate:NADP+ oxidoreductase, EC 1.17.7.4
   H+ + NADPH + 1-Hydroxy-2-methyl-2-butenyl 4-diphosphate -> H2O + NADP + DMAPP  (cytosol)
   Genes: CP001071_1_1649

9. isopentenyl-diphosphate:NAD+ oxidoreductase, EC 1.17.7.4
   H+ + NADH + 1-Hydroxy-2-methyl-2-butenyl 4-diphosphate -> H2O + NAD + Isopentenyldiphosphate  (cytosol)
   Genes: CP001071_1_1649

10. (E)-4-hydroxy-3-methylbut-2-enyl-diphosphate synthase, EC 1.17.7.3
   2 H+ + 2-C-methyl-D-erythritol2-4-cyclodiphosphate + 2 Reducedferredoxin -> H2O + 1-Hydroxy-2-methyl-2-butenyl 4-diphosphate + 2 Oxidizedferredoxin  (cytosol)
   Genes: CP001071_1_1388

11. 1-Deoxy-D-xylulose-5-phosphate pyruvate-lyase (carboxylating), EC 2.2.1.7
   H+ + Pyruvate + Glyceraldehyde3-phosphate -> CO2 + 1-deoxy-D-xylulose5-phosphate  (cytosol)
   Genes: CP001071_1_317

12. 1-Deoxy-D-xylulose-5-phosphate isomeroreductase, EC 1.1.1.267
   NADP + 2-C-methyl-D-erythritol4-phosphate <-> H+ + NADPH + 1-deoxy-D-xylulose5-phosphate  (cytosol)
   Genes: CP001071_1_1747

13. dTDP-4-amino-4,6-dideoxy-D-glucose acetyltransferase, EC 4.6.1.12
   Acetyl-CoA + dTDP-4-amino-4,6-dideoxy-D-galactose -> H+ + CoA + dTDP-4-acetamido-4,6-dideoxy-D-galactose  (cytosol)
   Genes: CP001071_1_1245 or CP001071_1_1509

14. Isopentenyl phosphate isomerase, EC 5.3.3.2
   Isopentenyl phosphate <-> DMAP  (cytosol)